Lactobacillus casei W56 (Tjmoutinho/Lactobacillus): Alanine, aspartate and glutamate metabolism
Organism: Lacticaseibacillus casei W56
13 reactions and 14 genes.
The model file names no subsystems; reactions are grouped by the subsystem or pathway that their identifiers have in BiGG, VMH, KEGG or MetaCyc, so a group may be only a fragment of its pathway.

- H2O + NADP + 4-Oxobutanoate -> NADPH + Succinate + 2 H+ in the cytosol. Succinate-semialdehyde:NADP+ oxidoreductase (EC 1.2.1.16, 1.2.1.79), encoded by 1215914_._3_._peg_._2531.
- H2O + N-Acetyl-L-aspartate <-> Acetate + L-Aspartate in the cytosol. N-Acetyl-L-aspartate amidohydrolase (EC 3.5.1.15), encoded by 1215914_._3_._peg_._3056.
- 2-Oxoglutarate + L-Aspartate <-> L-Glutamate + Oxaloacetate in the cytosol. L-Aspartate:2-oxoglutarate aminotransferase (EC 2.6.1.1), encoded by 1215914_._3_._peg_._1737 or 1215914_._3_._peg_._308.
- ATP + NH3 + L-Glutamate -> ADP + Phosphate + L-Glutamine + H+ in the cytosol. L-Glutamate:ammonia ligase (ADP-forming) (EC 6.3.1.2), encoded by 1215914_._3_._peg_._1909.
- NADP + 2 L-Glutamate <-> NADPH + 2-Oxoglutarate + L-Glutamine + H+ in the cytosol. L-Glutamate:NADP+ oxidoreductase (transaminating) (EC 1.4.1.13), encoded by 1215914_._3_._peg_._2789 and 1215914_._3_._peg_._2790.
- H2O + NADP + L-Glutamate <-> NADPH + NH3 + 2-Oxoglutarate + H+ in the cytosol. L-Glutamate:NADP+ oxidoreductase (deaminating) (EC 1.4.1.3, 1.4.1.4), encoded by 1215914_._3_._peg_._706.
- ATP + L-Aspartate + Citrulline <-> PPi + AMP + 2 H+ + L-Argininosuccinate in the cytosol. L-Citrulline:L-aspartate ligase (AMP-forming) (EC 6.3.4.5), encoded by 1215914_._3_._peg_._3104.
- L-Argininosuccinate <-> L-Arginine + Fumarate in the cytosol. 2-(Nomega-L-arginino)succinate arginine-lyase (fumarate-forming) (EC 4.3.2.1), encoded by 1215914_._3_._peg_._3105.
- L-Aspartate <-> NH3 + Fumarate in the cytosol. L-Aspartate ammonia-lyase (EC 3.5.1.38, 4.3.1.1), encoded by 1215914_._3_._peg_._3154.
- H2O + NAD + 4-Oxobutanoate -> NADH + Succinate + 2 H+ in the cytosol. Succinate-semialdehyde:NAD+ oxidoreductase (EC 1.2.1.16, 1.2.1.24), encoded by 1215914_._3_._peg_._2531.
- H2O + 2 ATP + CO2 + NH3 <-> 2 ADP + Phosphate + 3 H+ + Carbamoylphosphate in the cytosol. Carbon-dioxide:ammonia ligase (ADP-forming,carbamate-phosphorylating) (EC 6.3.4.16, 6.3.4.16-), encoded by 1215914_._3_._peg_._2805.
- H2O + NAD + L-Alanine <-> NADH + NH3 + Pyruvate + H+ in the cytosol. L-Alanine:NAD+ oxidoreductase (deaminating) (EC 1.4.1.1), encoded by 1215914_._3_._peg_._2422.
- H2O + L-Asparagine -> NH3 + L-Aspartate in the cytosol. L-Asparagine amidohydrolase (EC 3.5.1.1, 3.5.1.38), encoded by 1215914_._3_._peg_._2505.

Genes: 1215914_._3_._peg_._2531, 1215914_._3_._peg_._3105, 1215914_._3_._peg_._3056, 1215914_._3_._peg_._1909, 1215914_._3_._peg_._2805, 1215914_._3_._peg_._706, 1215914_._3_._peg_._2422, 1215914_._3_._peg_._1737, 1215914_._3_._peg_._308, 1215914_._3_._peg_._3104, 1215914_._3_._peg_._2789, 1215914_._3_._peg_._2790, 1215914_._3_._peg_._2505, 1215914_._3_._peg_._3154